One subsystem of Phenylobacterium-zucineum (paromita98/RECONSTRUCTION-OF-GENOME-SCALE-METABOLIC-MODEL), a genome-scale metabolic model of Phenylobacterium zucineum: 4 reactions and 2 genes.

reaction | equation | compartment | EC | gene rule | PMID
ATP:sulfate adenylyltransferase | ATP + Sulfate <=> PPi + APS | cytosol | 2.7.7.4 | NC_011144_1_2565279_2566178 and NC_011144_1_2566181_2568061 | -
ATP:adenylylsulfate 3'-phosphotransferase | ATP + APS => H+ + ADP + 3-phosphoadenylylsulfate | cytosol | 2.7.1.25 | NC_011144_1_2566181_2568061 | -
ATP:selenate adenylyltransferase | ATP + Selenate => H+ + PPi + Adenylylselenate | cytosol | 2.7.7.4 | NC_011144_1_2565279_2566178 and NC_011144_1_2566181_2568061 | -
ATP:adenylylsulfate 3'-phosphotransferase | ATP + Adenylylselenate => H+ + ADP + 3'-Phosphoadenylylselenate | cytosol | 2.7.1.25 | NC_011144_1_2566181_2568061 | -

Subsystem: sulfate activation for sulfonation